# Lysine biosynthesis - Klebsiella pneumoniae subsp. pneumoniae 1084 (serotype K1)
KEGG pathway kpp00300
Organism: Klebsiella pneumoniae subsp. pneumoniae 1084 (serotype K1) (Prokaryotes > Bacteria > Enterobacteria > Klebsiella)
Projected from a reference pathway through KEGG orthologs, so not all of it need apply to this organism.
Class: Metabolism > Amino acid metabolism

Lysine biosynthesis, succinyl-DAP pathway, aspartate => lysine (module M00016, complete in this genome):
1) L-Aspartate => 4-Phospho-L-aspartate. ATP + L-Aspartate <=> ADP + 4-Phospho-L-aspartate (R00480, EC 2.7.2.4). Catalysed by aspartate kinase: A79E_4780; bifunctional aspartokinase / homoserine dehydrogenase 1: A79E_4289; bifunctional aspartokinase / homoserine dehydrogenase 2: A79E_4954.
2) 4-Phospho-L-aspartate => L-Aspartate 4-semialdehyde. L-Aspartate 4-semialdehyde + Orthophosphate + NADP+ <=> 4-Phospho-L-aspartate + NADPH + H+ (R02291, EC 1.2.1.11). Catalysed by aspartate-semialdehyde dehydrogenase: A79E_2461, A79E_0315.
3) L-Aspartate 4-semialdehyde => (2S,4S)-4-Hydroxy-2,3,4,5-tetrahydrodipicolinate. L-Aspartate 4-semialdehyde + Pyruvate <=> (2S,4S)-4-Hydroxy-2,3,4,5-tetrahydrodipicolinate + H2O (R10147, EC 4.3.3.7). Catalysed by 4-hydroxy-tetrahydrodipicolinate synthase: A79E_1288, A79E_1825, A79E_2601.
4) (2S,4S)-4-Hydroxy-2,3,4,5-tetrahydrodipicolinate => 2,3,4,5-Tetrahydrodipicolinate. 2,3,4,5-Tetrahydrodipicolinate + NAD+ + H2O <=> (2S,4S)-4-Hydroxy-2,3,4,5-tetrahydrodipicolinate + NADH + H+ (R04198, EC 1.17.1.8). Catalysed by 4-hydroxy-tetrahydrodipicolinate reductase: A79E_4263. Alternatively: 2,3,4,5-Tetrahydrodipicolinate + NADP+ + H2O <=> (2S,4S)-4-Hydroxy-2,3,4,5-tetrahydrodipicolinate + NADPH + H+ (R04199, EC 1.17.1.8). Catalysed by 4-hydroxy-tetrahydrodipicolinate reductase: A79E_4263.
5) 2,3,4,5-Tetrahydrodipicolinate => N-Succinyl-2-L-amino-6-oxoheptanedioate. Succinyl-CoA + 2,3,4,5-Tetrahydrodipicolinate + H2O <=> CoA + N-Succinyl-2-L-amino-6-oxoheptanedioate (R04365, EC 2.3.1.117). Catalysed by 2,3,4,5-tetrahydropyridine-2,6-dicarboxylate N-succinyltransferase: A79E_4111.
6) N-Succinyl-2-L-amino-6-oxoheptanedioate <=> N-Succinyl-LL-2,6-diaminoheptanedioate. N-Succinyl-LL-2,6-diaminoheptanedioate + 2-Oxoglutarate <=> N-Succinyl-2-L-amino-6-oxoheptanedioate + L-Glutamate (R04475, EC 2.6.1.17). Catalysed by acetylornithine/N-succinyldiaminopimelate aminotransferase: A79E_0366.
7) N-Succinyl-LL-2,6-diaminoheptanedioate => LL-2,6-Diaminoheptanedioate. N-Succinyl-LL-2,6-diaminoheptanedioate + H2O <=> Succinate + LL-2,6-Diaminoheptanedioate (R02734, EC 3.5.1.18). Catalysed by succinyl-diaminopimelate desuccinylase: A79E_1295, A79E_2499.
8) LL-2,6-Diaminoheptanedioate <=> meso-2,6-Diaminoheptanedioate (R02735, EC 5.1.1.7). Catalysed by diaminopimelate epimerase: A79E_4879.
9) meso-2,6-Diaminoheptanedioate => L-Lysine. meso-2,6-Diaminoheptanedioate <=> L-Lysine + CO2 (R00451, EC 4.1.1.20). Catalysed by diaminopimelate decarboxylase: A79E_0855.

Further reactions:
- 2-Oxoadipate <=> L-2-Aminoadipate. L-2-Aminoadipate + 2-Oxoglutarate <=> 2-Oxoadipate + L-Glutamate (R01939, EC 2.6.1.39). Catalysed by 2-aminoadipate transaminase: A79E_0707.
- meso-2,6-Diaminoheptanedioate => UDP-N-acetylmuramoyl-L-alanyl-gamma-D-glutamyl-meso-2,6-diaminopimelate. ATP + UDP-N-acetylmuramoyl-L-alanyl-D-glutamate + meso-2,6-Diaminoheptanedioate <=> ADP + Orthophosphate + UDP-N-acetylmuramoyl-L-alanyl-gamma-D-glutamyl-meso-2,6-diaminopimelate (R02788, EC 6.3.2.13). Catalysed by UDP-N-acetylmuramoyl-L-alanyl-D-glutamate--2,6-diaminopimelate ligase: A79E_4212.
- UDP-N-acetylmuramoyl-L-alanyl-gamma-D-glutamyl-meso-2,6-diaminopimelate => UDP-N-acetylmuramoyl-L-alanyl-D-glutamyl-6-carboxy-L-lysyl-D-alanyl-D-alanine. ATP + UDP-N-acetylmuramoyl-L-alanyl-gamma-D-glutamyl-meso-2,6-diaminopimelate + D-Alanyl-D-alanine <=> ADP + Orthophosphate + UDP-N-acetylmuramoyl-L-alanyl-D-glutamyl-6-carboxy-L-lysyl-D-alanyl-D-alanine (R04617, EC 6.3.2.10). Catalysed by UDP-N-acetylmuramoyl-tripeptide--D-alanyl-D-alanine ligase: A79E_4211.
- L-Homoserine <=> L-Aspartate 4-semialdehyde. L-Homoserine + NAD+ <=> L-Aspartate 4-semialdehyde + NADH + H+ (R01773, EC 1.1.1.3). Catalysed by bifunctional aspartokinase / homoserine dehydrogenase 1: A79E_4289; bifunctional aspartokinase / homoserine dehydrogenase 2: A79E_4954.
- L-Homoserine <=> L-Aspartate 4-semialdehyde. L-Homoserine + NADP+ <=> L-Aspartate 4-semialdehyde + NADPH + H+ (R01775, EC 1.1.1.3). Catalysed by bifunctional aspartokinase / homoserine dehydrogenase 1: A79E_4289; bifunctional aspartokinase / homoserine dehydrogenase 2: A79E_4954.

Modules complete in this genome:
- Lysine biosynthesis, succinyl-DAP pathway, aspartate => lysine (M00016)
